One subsystem of AGORA 1.03 Rhodococcus rhodochrous ATCC 21198, a genome-scale metabolic model of Rhodococcus rhodochrous ATCC 21198: 149 reactions and 23 genes.

1. 14-methyl-hexa-decanoyl-ACP[acyl-carrier-protein] transferase
   14-methyl-hexa-decanoyl-ACP + CoA <=> acyl carrier protein + fa12coa,Anteiso-C17:0 CoA Anteisoheptadecanoyl-CoA  (cytosol)
   Genes: g.214743.CDS.4344 or g.214743.CDS.3996 or g.214743.CDS.3282

2. 2-methylbutanoyl-CoA[acyl-carrier-protein] transferase
   2-methylbutanoyl-CoA(4-) + acyl carrier protein <=> 2-methylbutanoyl-ACP,2-methylbutyryl-ACP + CoA  (cytosol)
   Genes: g.214743.CDS.3996 or g.214743.CDS.3282 or g.214743.CDS.4344

3. 12-methyl-tetra-decanoyl-ACP[acyl-carrier-protein] transferase
   12-methyl-tetra-decanoyl-ACP + CoA <=> acyl carrier protein + fa4coa,Anteiso-C15:0 CoA Anteisopentadecanoyl-CoA  (cytosol)
   Genes: g.214743.CDS.3996 or g.214743.CDS.3282 or g.214743.CDS.4344

4. 2-methylpropionyl-CoA[acyl-carrier-protein] transferase
   acyl carrier protein + isobutyryl-CoA(4-) <=> 2-methylpropionyl-ACP,isobutyryl-ACP + CoA  (cytosol)
   Genes: g.214743.CDS.4344 or g.214743.CDS.3282 or g.214743.CDS.3996

5. 14-methyl-pentadecanoyl-ACP[acyl-carrier-protein] transferase
   14-methyl-pentadecanoyl-ACP + CoA <=> acyl carrier protein + fa6coa,Iso-C16:0 CoA Isohexadecanoyl-CoA  (cytosol)
   Genes: g.214743.CDS.4344 or g.214743.CDS.3282 or g.214743.CDS.3996

6. 15-methyl-hexa-decanoyl-ACP[acyl-carrier-protein] transferase
   15-methyl-hexa-decanoyl-ACP + CoA <=> acyl carrier protein + fa11coa, Iso-C17:0 CoA Isoheptadecanoyl-CoA  (cytosol)
   Genes: g.214743.CDS.3282 or g.214743.CDS.3996 or g.214743.CDS.4344

7. 13-methyl-tetra-decanoyl-ACP[acyl-carrier-protein] transferase
   13-methyl-tetra-decanoyl-ACP + CoA <=> acyl carrier protein + fa3coa,Iso-C15:0 CoA Isopentadecanoyl-CoA  (cytosol)
   Genes: g.214743.CDS.3996 or g.214743.CDS.3282 or g.214743.CDS.4344

8. 12-methyl-tridecanoyl-ACP[acyl-carrier-protein] transferase
   12-methyl-tridecanoyl-ACP + CoA <=> acyl carrier protein + fa1coa,Iso-C14:0 CoA Isotetradecanoyl-CoA  (cytosol)
   Genes: g.214743.CDS.4344 or g.214743.CDS.3282 or g.214743.CDS.3996

9. 3-methylbutanoyl-CoA[acyl-carrier-protein] transferase
   acyl carrier protein + Isovaleryl-CoA <=> 3-methylbutanoyl-ACP,isovaleryl-ACP + CoA  (cytosol)
   Genes: g.214743.CDS.3996 or g.214743.CDS.3282 or g.214743.CDS.4344

10. hexadecanoyl-ACP[acyl-carrier-protein] transferase
   CoA + Palmitoyl-ACP (n-C16:0ACP) <=> acyl carrier protein + Palmitoyl-CoA (n-C16:0CoA)  (cytosol)
   Genes: g.214743.CDS.4344 or g.214743.CDS.3282 or g.214743.CDS.3996

11. stearyl-ACP[acyl-carrier-protein] transferase
   CoA + Octadecanoyl-ACP (n-C18:0ACP) <=> acyl carrier protein + Stearoyl-CoA (n-C18:0CoA)  (cytosol)
   Genes: g.214743.CDS.4344 or g.214743.CDS.3996 or g.214743.CDS.3282

12. tetradecanoyl-ACP[acyl-carrier-protein] transferase
   CoA + Myristoyl-ACP (n-C14:0ACP) <=> acyl carrier protein + Tetradecanoyl-CoA (n-C14:0CoA)  (cytosol)
   Genes: g.214743.CDS.3282 or g.214743.CDS.3996 or g.214743.CDS.4344

13. myristoyl-1-acylglycerol-3-phosphate O-acyltransferase
   1-tetradecanoyl-sn-glycerol 3-phosphate + Tetradecanoyl-CoA (n-C14:0CoA) => CoA + 1,2-ditetradecanoyl-sn-glycerol 3-phosphate  (cytosol)
   Genes: g.214743.CDS.3558 or g.214743.CDS.3475 or g.214743.CDS.3302 or g.214743.CDS.2860

14. CDP-diacylglycerol synthetase (n-C14:0), EC 2.7.7.41
   CTP + H+ + 1,2-ditetradecanoyl-sn-glycerol 3-phosphate => CDP-1,2-ditetradecanoylglycerol + Diphosphate  (cytosol)
   Genes: g.214743.CDS.3115

15. Phosphatidylglycerol synthase (n-C14:0)
   CDP-1,2-ditetradecanoylglycerol + Glycerol 3-phosphate => CMP + H+ + Phosphatidylglycerophosphate (ditetradecanoyl, n-C14:0)  (cytosol)
   Genes: g.214743.CDS.1878 or g.214743.CDS.1443 or g.214743.CDS.4318

16. Phosphatidylserine syntase (n-C14:0)
   CDP-1,2-ditetradecanoylglycerol + L-serine => CMP + H+ + phosphatidylserine (ditetradecanoyl, n-C14:0)  (cytosol)
   Genes: g.214743.CDS.6042

17. Phosphatidylserine decarboxylase (n-C14:0)
   H+ + phosphatidylserine (ditetradecanoyl, n-C14:0) => CO2 + phosphatidylethanolamine (ditetradecanoyl, n-C14:0)  (cytosol)
   Genes: g.214743.CDS.6054

18. stearoyl-1-acylglycerol-3-phosphate O-acyltransferase
   1-octadecanoyl-sn-glycerol 3-phosphate + Stearoyl-CoA (n-C18:0CoA) => CoA + 1,2-dioctadecanoyl-sn-glycerol 3-phosphate  (cytosol)
   Genes: g.214743.CDS.3475 or g.214743.CDS.2860 or g.214743.CDS.3302 or g.214743.CDS.3558

19. CDP-diacylglycerol synthetase (n-C18:0), EC 2.7.7.41
   CTP + H+ + 1,2-dioctadecanoyl-sn-glycerol 3-phosphate => CDP-1,2-dioctadecanoylglycerol + Diphosphate  (cytosol)
   Genes: g.214743.CDS.3115

20. Phosphatidylglycerol synthase (n-C18:0), EC 2.7.8.5
   CDP-1,2-dioctadecanoylglycerol + Glycerol 3-phosphate => CMP + H+ + Phosphatidylglycerophosphate (dioctadecanoyl, n-C18:0)  (cytosol)
   Genes: g.214743.CDS.4318 or g.214743.CDS.1443 or g.214743.CDS.1878

21. phosphatidylglycerol phosphate phosphatase (n-C18:0), EC 3.1.3.27
   H2O + Phosphatidylglycerophosphate (dioctadecanoyl, n-C18:0) => Phosphatidylglycerol (dioctadecanoyl, n-C18:0) + phosphate  (cytosol)
   Genes: unknown gene

22. stearoyl-cardiolipin synthase
   2 Phosphatidylglycerol (dioctadecanoyl, n-C18:0) <=> cardiolipin (tetraoctadecanoyl, n-C18:0) + Glycerol  (cytosol)
   Genes: unknown gene

23. anteisoheptadecanoyl-cardiolipin synthase
   2 Phosphatidylglycerol (14-methyl-hexadecanoyl, anteiso-C17) <=> cardiolipin (14-methyl-hexadecanoyl, anteiso-C17) + Glycerol  (cytosol)
   Genes: unknown gene

24. isoheptadecanoyl-cardiolipin synthase
   2 Phosphatidylglycerol (15-methyl-hexadecanoyl, iso-C17) <=> cardiolipin (15-methyl-hexadecanoyl, iso-C17) + Glycerol  (cytosol)
   Genes: unknown gene

25. Glycerol Kinase, EC 2.7.1.30
   ATP + Glycerol => ADP + Glycerol 3-phosphate + H+  (cytosol)
   Genes: g.214743.CDS.4810

26. glycerol-3-phosphate acyltransferase (C12:0), EC 2.3.1.15
   Dodecanoyl-ACP (n-C12:0ACP) + Glycerol 3-phosphate => 1-acyl-sn-glycerol 3-phosphate(2-) + acyl carrier protein  (cytosol)
   Genes: g.214743.CDS.3617

27. 1-tetradecanoyl-sn-glycerol 3-phosphate O-acyltransferase (n-C12:0), EC 2.3.1.51
   1-acyl-sn-glycerol 3-phosphate(2-) + Dodecanoyl-ACP (n-C12:0ACP) => acyl carrier protein + 1,2-didodecanoyl-sn-glycerol 3-phosphate  (cytosol)
   Genes: g.214743.CDS.3558 or g.214743.CDS.3302 or g.214743.CDS.2860 or g.214743.CDS.3475

28. CDP-diacylglycerol synthetase (n-C12:0), EC 2.7.7.41
   CTP + H+ + 1,2-didodecanoyl-sn-glycerol 3-phosphate => CDP-1,2-didodecanoylglycerol + Diphosphate  (cytosol)
   Genes: g.214743.CDS.3115

29. Phosphatidylglycerol synthase (n-C12:0), EC 2.7.8.5
   CDP-1,2-didodecanoylglycerol + Glycerol 3-phosphate => CMP + H+ + Phosphatidylglycerophosphate (didodecanoyl, n-C12:0)  (cytosol)
   Genes: g.214743.CDS.4318 or g.214743.CDS.1443 or g.214743.CDS.1878

30. Phosphatidylserine syntase (n-C12:0), EC 2.7.8.8
   CDP-1,2-didodecanoylglycerol + L-serine => CMP + H+ + phosphatidylserine (didodecanoyl, n-C12:0)  (cytosol)
   Genes: g.214743.CDS.6042

31. Phosphatidylserine decarboxylase (n-C12:0), EC 4.1.1.65
   H+ + phosphatidylserine (didodecanoyl, n-C12:0) => CO2 + phosphatidylethanolamine (didodecanoyl, n-C12:0)  (cytosol)
   Genes: g.214743.CDS.6054

32. Lysophospholipase L1 (2-acylglycerophosphotidate, n-C12:0)
   1-acyl-sn-glycerol 3-phosphate(2-) + H2O => laurate + Glycerol 3-phosphate + H+  (cytosol)
   Genes: g.214743.CDS.3562 or g.214743.CDS.2182

33. glycerol-3-phosphate acyltransferase (C14:0), EC 2.3.1.15
   Glycerol 3-phosphate + Myristoyl-ACP (n-C14:0ACP) => 1-tetradecanoyl-sn-glycerol 3-phosphate + acyl carrier protein  (cytosol)
   Genes: g.214743.CDS.3617

34. 1-tetradecanoyl-sn-glycerol 3-phosphate O-acyltransferase (n-C14:0), EC 2.3.1.51
   1-tetradecanoyl-sn-glycerol 3-phosphate + Myristoyl-ACP (n-C14:0ACP) => acyl carrier protein + 1,2-ditetradecanoyl-sn-glycerol 3-phosphate  (cytosol)
   Genes: g.214743.CDS.2860 or g.214743.CDS.3302 or g.214743.CDS.3475 or g.214743.CDS.3558

35. Lysophospholipase L1 (2-acylglycerophosphotidate, n-C14:0)
   1-tetradecanoyl-sn-glycerol 3-phosphate + H2O => Glycerol 3-phosphate + H+ + tetradecanoate (n-C14:0)  (cytosol)
   Genes: g.214743.CDS.2182 or g.214743.CDS.3562

36. glycerol-3-phosphate acyltransferase (C14:1), EC 2.3.1.15
   Glycerol 3-phosphate + cis-tetradec-7-enoyl-[acyl-carrier protein] (n-C14:1) => 1-tetradec-7-enoyl-sn-glycerol 3-phosphate + acyl carrier protein  (cytosol)
   Genes: g.214743.CDS.3617

37. 1-tetradec-7-enoyl-sn-glycerol 3-phosphate O-acyltransferase (n-C14:1), EC 2.3.1.51
   1-tetradec-7-enoyl-sn-glycerol 3-phosphate + cis-tetradec-7-enoyl-[acyl-carrier protein] (n-C14:1) => acyl carrier protein + 1,2-ditetradec-7-enoyl-sn-glycerol 3-phosphate  (cytosol)
   Genes: g.214743.CDS.3558 or g.214743.CDS.3475 or g.214743.CDS.2860 or g.214743.CDS.3302

38. CDP-diacylglycerol synthetase (n-C14:1), EC 2.7.7.41
   CTP + H+ + 1,2-ditetradec-7-enoyl-sn-glycerol 3-phosphate => CDP-1,2-ditetradec-7-enoylglycerol + Diphosphate  (cytosol)
   Genes: g.214743.CDS.3115

39. Phosphatidylglycerol synthase (n-C14:1)
   CDP-1,2-ditetradec-7-enoylglycerol + Glycerol 3-phosphate => CMP + H+ + Phosphatidylglycerophosphate (ditetradec-7-enoyl, n-C14:1)  (cytosol)
   Genes: g.214743.CDS.4318 or g.214743.CDS.1443 or g.214743.CDS.1878

40. Phosphatidylserine syntase (n-C14:1)
   CDP-1,2-ditetradec-7-enoylglycerol + L-serine => CMP + H+ + phosphatidylserine (ditetradec-7-enoyl, n-C14:1)  (cytosol)
   Genes: g.214743.CDS.6042

41. Phosphatidylserine decarboxylase (n-C14:1)
   H+ + phosphatidylserine (ditetradec-7-enoyl, n-C14:1) => CO2 + phosphatidylethanolamine (ditetradec-7-enoyl, n-C14:1)  (cytosol)
   Genes: g.214743.CDS.6054

42. Lysophospholipase L1 (2-acylglycerophosphotidate, n-C14:1)
   1-tetradec-7-enoyl-sn-glycerol 3-phosphate + H2O => Glycerol 3-phosphate + H+ + tetradecenoate (n-C14:1)  (cytosol)
   Genes: g.214743.CDS.2182 or g.214743.CDS.3562

43. glycerol-3-phosphate acyltransferase (C16:0), EC 2.3.1.15
   Glycerol 3-phosphate + Palmitoyl-ACP (n-C16:0ACP) => 1-hexadecanoyl-sn-glycerol 3-phosphate + acyl carrier protein  (cytosol)
   Genes: g.214743.CDS.3617

44. palmitoyl-1-acylglycerol-3-phosphate O-acyltransferase
   1-hexadecanoyl-sn-glycerol 3-phosphate + Palmitoyl-CoA (n-C16:0CoA) => CoA + 1,2-dihexadecanoyl-sn-glycerol 3-phosphate  (cytosol)
   Genes: g.214743.CDS.3558 or g.214743.CDS.2860 or g.214743.CDS.3302 or g.214743.CDS.3475

45. CDP-diacylglycerol synthetase (n-C16:0), EC 2.7.7.41
   CTP + H+ + 1,2-dihexadecanoyl-sn-glycerol 3-phosphate => CDP-1,2-dihexadecanoylglycerol + Diphosphate  (cytosol)
   Genes: g.214743.CDS.3115

46. Phosphatidylglycerol synthase (n-C16:0), EC 2.7.8.5
   CDP-1,2-dihexadecanoylglycerol + Glycerol 3-phosphate => CMP + H+ + Phosphatidylglycerophosphate (dihexadecanoyl, n-C16:0)  (cytosol)
   Genes: g.214743.CDS.1443 or g.214743.CDS.1878 or g.214743.CDS.4318

47. Phosphatidylserine syntase (n-C16:0), EC 2.7.8.8
   CDP-1,2-dihexadecanoylglycerol + L-serine => CMP + H+ + phosphatidylserine (dihexadecanoyl, n-C16:0)  (cytosol)
   Genes: g.214743.CDS.6042

48. Phosphatidylserine decarboxylase (n-C16:0), EC 4.1.1.65
   H+ + phosphatidylserine (dihexadecanoyl, n-C16:0) => CO2 + phosphatidylethanolamine (dihexadecanoyl, n-C16:0)  (cytosol)
   Genes: g.214743.CDS.6054

49. 1-hexadecanoyl-sn-glycerol 3-phosphate O-acyltransferase (n-C16:0), EC 2.3.1.51
   1-hexadecanoyl-sn-glycerol 3-phosphate + Palmitoyl-ACP (n-C16:0ACP) => acyl carrier protein + 1,2-dihexadecanoyl-sn-glycerol 3-phosphate  (cytosol)
   Genes: g.214743.CDS.3302 or g.214743.CDS.2860 or g.214743.CDS.3475 or g.214743.CDS.3558

50. Lysophospholipase L1 (2-acylglycerophosphotidate, n-C16:0)
   1-hexadecanoyl-sn-glycerol 3-phosphate + H2O => Glycerol 3-phosphate + H+ + Hexadecanoate (n-C16:0)  (cytosol)
   Genes: g.214743.CDS.2182 or g.214743.CDS.3562

51. glycerol-3-phosphate acyltransferase (C16:1), EC 2.3.1.15
   Glycerol 3-phosphate + cis-hexadec-9-enoyl-[acyl-carrier protein] (n-C16:1) => 1-hexadec-9-enoyl-sn-glycerol 3-phosphate + acyl carrier protein  (cytosol)
   Genes: g.214743.CDS.3617

52. 1-hexadec-7-enoyl-sn-glycerol 3-phosphate O-acyltransferase (n-C16:1), EC 2.3.1.51
   1-hexadec-9-enoyl-sn-glycerol 3-phosphate + cis-hexadec-9-enoyl-[acyl-carrier protein] (n-C16:1) => acyl carrier protein + 1,2-dihexadec-9-enoyl-sn-glycerol 3-phosphate  (cytosol)
   Genes: g.214743.CDS.3558 or g.214743.CDS.3475 or g.214743.CDS.2860 or g.214743.CDS.3302

53. CDP-diacylglycerol synthetase (n-C16:1), EC 2.7.7.41
   CTP + H+ + 1,2-dihexadec-9-enoyl-sn-glycerol 3-phosphate => CDP-1,2-dihexadec-9-enoylglycerol + Diphosphate  (cytosol)
   Genes: g.214743.CDS.3115

54. Phosphatidylglycerol synthase (n-C16:1), EC 2.7.8.5
   CDP-1,2-dihexadec-9-enoylglycerol + Glycerol 3-phosphate => CMP + H+ + Phosphatidylglycerophosphate (dihexadec-9-enoyl, n-C16:1)  (cytosol)
   Genes: g.214743.CDS.4318 or g.214743.CDS.1878 or g.214743.CDS.1443

55. Phosphatidylserine syntase (n-C16:1), EC 2.7.8.8
   CDP-1,2-dihexadec-9-enoylglycerol + L-serine => CMP + H+ + phosphatidylserine (dihexadec-9-enoyl, n-C16:1)  (cytosol)
   Genes: g.214743.CDS.6042

56. Phosphatidylserine decarboxylase (n-C16:1), EC 4.1.1.65
   H+ + phosphatidylserine (dihexadec-9-enoyl, n-C16:1) => CO2 + phosphatidylethanolamine (dihexadec-9enoyl, n-C16:1)  (cytosol)
   Genes: g.214743.CDS.6054

57. Lysophospholipase L1 (2-acylglycerophosphotidate, n-C16:1)
   1-hexadec-9-enoyl-sn-glycerol 3-phosphate + H2O => Glycerol 3-phosphate + H+ + Hexadecenoate (n-C16:1)  (cytosol)
   Genes: g.214743.CDS.2182 or g.214743.CDS.3562

58. glycerol-3-phosphate acyltransferase (C18:0), EC 2.3.1.15
   Glycerol 3-phosphate + Octadecanoyl-ACP (n-C18:0ACP) => 1-octadecanoyl-sn-glycerol 3-phosphate + acyl carrier protein  (cytosol)
   Genes: g.214743.CDS.3617

59. 1-octadecanoyl-sn-glycerol 3-phosphate O-acyltransferase (n-C18:0), EC 2.3.1.51
   1-octadecanoyl-sn-glycerol 3-phosphate + Octadecanoyl-ACP (n-C18:0ACP) => acyl carrier protein + 1,2-dioctadecanoyl-sn-glycerol 3-phosphate  (cytosol)
   Genes: g.214743.CDS.3558 or g.214743.CDS.3475 or g.214743.CDS.2860 or g.214743.CDS.3302

60. Lysophospholipase L1 (2-acylglycerophosphotidate, n-C18:0)
   1-octadecanoyl-sn-glycerol 3-phosphate + H2O => Glycerol 3-phosphate + H+ + octadecanoate (n-C18:0)  (cytosol)
   Genes: g.214743.CDS.2182 or g.214743.CDS.3562

61. glycerol-3-phosphate acyltransferase (C18:1), EC 2.3.1.15
   Glycerol 3-phosphate + cis-octadec-11-enoyl-[acyl-carrier protein] (n-C18:1) => 1-octadec-11-enoyl-sn-glycerol 3-phosphate + acyl carrier protein  (cytosol)
   Genes: g.214743.CDS.3617

62. 1-octadec-7-enoyl-sn-glycerol 3-phosphate O-acyltransferase (n-C18:1), EC 2.3.1.51
   1-octadec-11-enoyl-sn-glycerol 3-phosphate + cis-octadec-11-enoyl-[acyl-carrier protein] (n-C18:1) => acyl carrier protein + 1,2-dioctadec-11-enoyl-sn-glycerol 3-phosphate  (cytosol)
   Genes: g.214743.CDS.3475 or g.214743.CDS.2860 or g.214743.CDS.3302 or g.214743.CDS.3558

63. CDP-diacylglycerol synthetase (n-C18:1), EC 2.7.7.41
   CTP + H+ + 1,2-dioctadec-11-enoyl-sn-glycerol 3-phosphate => CDP-1,2-dioctadec-11-enoylglycerol + Diphosphate  (cytosol)
   Genes: g.214743.CDS.3115

64. Phosphatidylglycerol synthase (n-C18:1), EC 2.7.8.5
   CDP-1,2-dioctadec-11-enoylglycerol + Glycerol 3-phosphate => CMP + H+ + Phosphatidylglycerophosphate (dioctadec-11-enoyl, n-C18:1)  (cytosol)
   Genes: g.214743.CDS.4318 or g.214743.CDS.1443 or g.214743.CDS.1878

65. Phosphatidylserine syntase (n-C18:1), EC 2.7.8.8
   CDP-1,2-dioctadec-11-enoylglycerol + L-serine => CMP + H+ + phosphatidylserine (dioctadec-11-enoyl, n-C18:1)  (cytosol)
   Genes: g.214743.CDS.6042

66. Phosphatidylserine decarboxylase (n-C18:1), EC 4.1.1.65
   H+ + phosphatidylserine (dioctadec-11-enoyl, n-C18:1) => CO2 + phosphatidylethanolamine (dioctadec-11-enoyl, n-C18:1)  (cytosol)
   Genes: g.214743.CDS.6054

67. Lysophospholipase L1 (2-acylglycerophosphotidate, n-C18:1)
   1-octadec-11-enoyl-sn-glycerol 3-phosphate + H2O => Glycerol 3-phosphate + H+ + octadecenoate (n-C18:1)  (cytosol)
   Genes: g.214743.CDS.3562 or g.214743.CDS.2182

68. anteisopentadecanoyl-glycerol-3-phosphate O-acyltransferase
   fa4coa,Anteiso-C15:0 CoA Anteisopentadecanoyl-CoA + Glycerol 3-phosphate + H+ => 1-anteisopentadecanoyl-sn-glycerol 3-phosphate (12-methyl-tetradecanoyl, anteiso-C15) + CoA  (cytosol)
   Genes: g.214743.CDS.3617

69. anteisopentadecanoyl-1-acylglycerol-3-phosphate O-acyltransferase
   1-anteisopentadecanoyl-sn-glycerol 3-phosphate (12-methyl-tetradecanoyl, anteiso-C15) + fa4coa,Anteiso-C15:0 CoA Anteisopentadecanoyl-CoA => CoA + H+ + 1,2-dianteisopentadecanoyl-sn-glycerol 3-phosphate (12-methyl-tetradecanoyl, anteiso-C15)  (cytosol)
   Genes: g.214743.CDS.3558 or g.214743.CDS.3475 or g.214743.CDS.2860 or g.214743.CDS.3302

70. anteisopentadecanoyl-phosphatidate cytidylyltransferase
   CTP + H+ + 1,2-dianteisopentadecanoyl-sn-glycerol 3-phosphate (12-methyl-tetradecanoyl, anteiso-C15) => CDP-1,2-dianteisopentadecanoylglycerol (12-methyl-tetradecanoyl, anteiso-C15) + Diphosphate  (cytosol)
   Genes: g.214743.CDS.3115

71. anteisopentadecanoyl-CDPdiacylglycerolsn-glycerol-3-phosphate 3-phosphatidyltransferase
   CDP-1,2-dianteisopentadecanoylglycerol (12-methyl-tetradecanoyl, anteiso-C15) + Glycerol 3-phosphate => CMP + H+ + Phosphatidylglycerophosphate (12-methyl-tetradecanoyl, anteiso-C15)  (cytosol)
   Genes: g.214743.CDS.1443 or g.214743.CDS.1878 or g.214743.CDS.4318

72. anteisopentadecanoyl-CDPdiacylglycerol-serine O-phosphatidyltransferase
   CDP-1,2-dianteisopentadecanoylglycerol (12-methyl-tetradecanoyl, anteiso-C15) + L-serine => CMP + H+ + Phosphatidylserine (12-methyl-tetradecanoyl, anteiso-C15)  (cytosol)
   Genes: g.214743.CDS.6042

73. anteisopentadecanoyl-phosphatidylserine decarboxylase
   H+ + Phosphatidylserine (12-methyl-tetradecanoyl, anteiso-C15) => CO2 + Phosphatidylethanolamine (12-methyl-tetradecanoyl, anteiso-C15)  (cytosol)
   Genes: g.214743.CDS.6054

74. anteisoheptadecanoyl-glycerol-3-phosphate O-acyltransferase
   fa12coa,Anteiso-C17:0 CoA Anteisoheptadecanoyl-CoA + Glycerol 3-phosphate => 1-anteisoheptadecanoyl-sn-glycerol 3-phosphate (14-methyl-hexadecanoyl, anteiso-C17) + CoA  (cytosol)
   Genes: g.214743.CDS.3617

75. anteisoheptadecanoyl-1-acylglycerol-3-phosphate O-acyltransferase
   1-anteisoheptadecanoyl-sn-glycerol 3-phosphate (14-methyl-hexadecanoyl, anteiso-C17) + fa12coa,Anteiso-C17:0 CoA Anteisoheptadecanoyl-CoA => CoA + 1,2-dianteisoheptadecanoyl-sn-glycerol 3-phosphate (14-methyl-hexadecanoyl, anteiso-C17)  (cytosol)
   Genes: g.214743.CDS.3558 or g.214743.CDS.3302 or g.214743.CDS.2860 or g.214743.CDS.3475

76. anteisoheptadecanoyl-phosphatidate cytidylyltransferase
   CTP + H+ + 1,2-dianteisoheptadecanoyl-sn-glycerol 3-phosphate (14-methyl-hexadecanoyl, anteiso-C17) => CDP-1,2-dianteisoheptadecanoylglycerol (14-methyl-hexadecanoyl, anteiso-C17) + Diphosphate  (cytosol)
   Genes: g.214743.CDS.3115

77. anteisoheptadecanoyl-CDPdiacylglycerolsn-glycerol-3-phosphate 3-phosphatidyltransferase
   CDP-1,2-dianteisoheptadecanoylglycerol (14-methyl-hexadecanoyl, anteiso-C17) + Glycerol 3-phosphate => CMP + H+ + Phosphatidylglycerophosphate (14-methyl-hexadecanoyl, anteiso-C17)  (cytosol)
   Genes: g.214743.CDS.1878 or g.214743.CDS.1443 or g.214743.CDS.4318

78. anteisoheptadecanoyl-Phosphatidylglycerophosphate phosphohydrolase
   H2O + Phosphatidylglycerophosphate (14-methyl-hexadecanoyl, anteiso-C17) => Phosphatidylglycerol (14-methyl-hexadecanoyl, anteiso-C17) + phosphate  (cytosol)
   Genes: unknown gene

79. anteisoheptadecanoyl-CDPdiacylglycerol-serine O-phosphatidyltransferase
   CDP-1,2-dianteisoheptadecanoylglycerol (14-methyl-hexadecanoyl, anteiso-C17) + L-serine => CMP + H+ + Phosphatidylserine (14-methyl-hexadecanoyl, anteiso-C17)  (cytosol)
   Genes: g.214743.CDS.6042

80. anteisoheptadecanoyl-phosphatidylserine decarboxylase
   H+ + Phosphatidylserine (14-methyl-hexadecanoyl, anteiso-C17) => CO2 + Phosphatidylethanolamine (14-methyl-hexadecanoyl, anteiso-C17)  (cytosol)
   Genes: g.214743.CDS.6054

81. isotetradecanoyl-glycerol-3-phosphate O-acyltransferase
   Glycerol 3-phosphate + H+ + fa1coa,Iso-C14:0 CoA Isotetradecanoyl-CoA => 1-isotetradecanoyl-sn-glycerol 3-phosphate (12-methyl-tridecanoyl, iso-C14) + CoA  (cytosol)
   Genes: g.214743.CDS.3617

82. isotetradecanoyl-1-acylglycerol-3-phosphate O-acyltransferase
   1-isotetradecanoyl-sn-glycerol 3-phosphate (12-methyl-tridecanoyl, iso-C14) + fa1coa,Iso-C14:0 CoA Isotetradecanoyl-CoA => CoA + H+ + 1,2-diisotetradecanoyl-sn-glycerol 3-phosphate (12-methyl-tridecanoyl, iso-C14)  (cytosol)
   Genes: g.214743.CDS.3558 or g.214743.CDS.3475 or g.214743.CDS.3302 or g.214743.CDS.2860

83. isotetradecanoyl-phosphatidate cytidylyltransferase
   CTP + H+ + 1,2-diisotetradecanoyl-sn-glycerol 3-phosphate (12-methyl-tridecanoyl, iso-C14) => CDP-1,2-diisotetradecanoylglycerol (12-methyl-tridecanoyl, iso-C14) + Diphosphate  (cytosol)
   Genes: g.214743.CDS.3115

84. isotetradecanoyl-CDPdiacylglycerolsn-glycerol-3-phosphate 3-phosphatidyltransferase
   CDP-1,2-diisotetradecanoylglycerol (12-methyl-tridecanoyl, iso-C14) + Glycerol 3-phosphate => CMP + H+ + Phosphatidylglycerophosphate (12-methyltridecanoyl, iso-C14)  (cytosol)
   Genes: g.214743.CDS.4318 or g.214743.CDS.1878 or g.214743.CDS.1443

85. isotetradecanoyl-CDPdiacylglycerol-serine O-phosphatidyltransferase
   CDP-1,2-diisotetradecanoylglycerol (12-methyl-tridecanoyl, iso-C14) + L-serine => CMP + H+ + Phosphatidylserine (12-methyl-tridecanoyl, iso-C14)  (cytosol)
   Genes: g.214743.CDS.6042

86. isotetradecanoyl-phosphatidylserine decarboxylase
   H+ + Phosphatidylserine (12-methyl-tridecanoyl, iso-C14) => CO2 + Phosphatidylethanolamine (12-methyl-tridecanoyl, iso-C14)  (cytosol)
   Genes: g.214743.CDS.6054

87. isopentadecanoyl-glycerol-3-phosphate O-acyltransferase
   Glycerol 3-phosphate + H+ + fa3coa,Iso-C15:0 CoA Isopentadecanoyl-CoA => 1-isopentadecanoyl-sn-glycerol 3-phosphate (13-methyl-tetradecanoyl, iso-C15) + CoA  (cytosol)
   Genes: g.214743.CDS.3617

88. isopentadecanoyl-1-acylglycerol-3-phosphate O-acyltransferase
   1-isopentadecanoyl-sn-glycerol 3-phosphate (13-methyl-tetradecanoyl, iso-C15) + fa3coa,Iso-C15:0 CoA Isopentadecanoyl-CoA => CoA + H+ + 1,2-diisopentadecanoyl-sn-glycerol 3-phosphate (13-methyl-tetradecanoyl, iso-C15)  (cytosol)
   Genes: g.214743.CDS.3475 or g.214743.CDS.2860 or g.214743.CDS.3302 or g.214743.CDS.3558

89. isopentadecanoyl-phosphatidate cytidylyltransferase
   CTP + H+ + 1,2-diisopentadecanoyl-sn-glycerol 3-phosphate (13-methyl-tetradecanoyl, iso-C15) => CDP-1,2-diisopentadecanoylglycerol (13-methyl-tetradecanoyl, iso-C15) + Diphosphate  (cytosol)
   Genes: g.214743.CDS.3115

90. isopentadecanoyl-CDPdiacylglycerolsn-glycerol-3-phosphate 3-phosphatidyltransferase
   CDP-1,2-diisopentadecanoylglycerol (13-methyl-tetradecanoyl, iso-C15) + Glycerol 3-phosphate => CMP + H+ + Phosphatidylglycerophosphate (13-methyltetradecanoyl, iso-C15)  (cytosol)
   Genes: g.214743.CDS.4318 or g.214743.CDS.1878 or g.214743.CDS.1443

91. isopentadecanoyl-CDPdiacylglycerol-serine O-phosphatidyltransferase
   CDP-1,2-diisopentadecanoylglycerol (13-methyl-tetradecanoyl, iso-C15) + L-serine => CMP + H+ + Phosphatidylserine (13-methyl-tetradecanoyl, iso-C15)  (cytosol)
   Genes: g.214743.CDS.6042

92. isopentadecanoyl-phosphatidylserine decarboxylase
   H+ + Phosphatidylserine (13-methyl-tetradecanoyl, iso-C15) => CO2 + Phosphatidylethanolamine (13-methyl-tetradecanoyl, iso-C15)  (cytosol)
   Genes: g.214743.CDS.6054

93. isohexadecanoyl-glycerol-3-phosphate O-acyltransferase
   Glycerol 3-phosphate + H+ + fa6coa,Iso-C16:0 CoA Isohexadecanoyl-CoA => 1-isohexadecanoyl-sn-glycerol 3-phosphate (14-methyl-pentadecanoyl, iso-C16) + CoA  (cytosol)
   Genes: g.214743.CDS.3617

94. isohexadecanoyl-1-acylglycerol-3-phosphate O-acyltransferase
   1-isohexadecanoyl-sn-glycerol 3-phosphate (14-methyl-pentadecanoyl, iso-C16) + fa6coa,Iso-C16:0 CoA Isohexadecanoyl-CoA => CoA + H+ + 1,2-diisohexadecanoyl-sn-glycerol 3-phosphate (14-methyl-pentadecanoyl, iso-C16)  (cytosol)
   Genes: g.214743.CDS.3302 or g.214743.CDS.2860 or g.214743.CDS.3475 or g.214743.CDS.3558

95. isohexadecanoyl-phosphatidate cytidylyltransferase
   CTP + H+ + 1,2-diisohexadecanoyl-sn-glycerol 3-phosphate (14-methyl-pentadecanoyl, iso-C16) => CDP-1,2-diisohexadecanoylglycerol (14-methyl-pentadecanoyl, iso-C16) + Diphosphate  (cytosol)
   Genes: g.214743.CDS.3115

96. isohexadecanoyl-CDPdiacylglycerolsn-glycerol-3-phosphate 3-phosphatidyltransferase
   CDP-1,2-diisohexadecanoylglycerol (14-methyl-pentadecanoyl, iso-C16) + Glycerol 3-phosphate => CMP + H+ + Phosphatidylglycerophosphate (14-methylpentadecanoyl, iso-C16)  (cytosol)
   Genes: g.214743.CDS.1878 or g.214743.CDS.1443 or g.214743.CDS.4318

97. isohexadecanoyl-CDPdiacylglycerol-serine O-phosphatidyltransferase
   CDP-1,2-diisohexadecanoylglycerol (14-methyl-pentadecanoyl, iso-C16) + L-serine => CMP + H+ + Phosphatidylserine (14-methyl-pentadecanoyl, iso-C16)  (cytosol)
   Genes: g.214743.CDS.6042

98. isohexadecanoyl-phosphatidylserine decarboxylase
   H+ + Phosphatidylserine (14-methyl-pentadecanoyl, iso-C16) => CO2 + Phosphatidylethanolamine (14-methyl-pentadecanoyl, iso-C16)  (cytosol)
   Genes: g.214743.CDS.6054

99. isoheptadecanoyl-glycerol-3-phosphate O-acyltransferase
   Glycerol 3-phosphate + fa11coa, Iso-C17:0 CoA Isoheptadecanoyl-CoA => 1-isoheptadecanoyl-sn-glycerol 3-phosphate (15-methyl-hexadecanoyl, iso-C17) + CoA  (cytosol)
   Genes: g.214743.CDS.3617

100. isoheptadecanoyl-1-acylglycerol-3-phosphate O-acyltransferase
   1-isoheptadecanoyl-sn-glycerol 3-phosphate (15-methyl-hexadecanoyl, iso-C17) + fa11coa, Iso-C17:0 CoA Isoheptadecanoyl-CoA => CoA + 1,2-diisoheptadecanoyl-sn-glycerol 3-phosphate (15-methyl-hexadecanoyl, iso-C17)  (cytosol)
   Genes: g.214743.CDS.3302 or g.214743.CDS.2860 or g.214743.CDS.3475 or g.214743.CDS.3558

101. isoheptadecanoyl-phosphatidate cytidylyltransferase
   CTP + H+ + 1,2-diisoheptadecanoyl-sn-glycerol 3-phosphate (15-methyl-hexadecanoyl, iso-C17) => CDP-1,2-diisoheptadecanoylglycerol (15-methyl-hexadecanoyl, iso-C17) + Diphosphate  (cytosol)
   Genes: g.214743.CDS.3115

102. isoheptadecanoyl-CDPdiacylglycerolsn-glycerol-3-phosphate 3-phosphatidyltransferase
   CDP-1,2-diisoheptadecanoylglycerol (15-methyl-hexadecanoyl, iso-C17) + Glycerol 3-phosphate => CMP + H+ + Phosphatidylglycerophosphate (15-methyl-hexadecanoyl, iso-C17)  (cytosol)
   Genes: g.214743.CDS.4318 or g.214743.CDS.1878 or g.214743.CDS.1443

103. isoheptadecanoyl-Phosphatidylglycerophosphate phosphohydrolase
   H2O + Phosphatidylglycerophosphate (15-methyl-hexadecanoyl, iso-C17) => Phosphatidylglycerol (15-methyl-hexadecanoyl, iso-C17) + phosphate  (cytosol)
   Genes: unknown gene

104. isoheptadecanoyl-CDPdiacylglycerol-serine O-phosphatidyltransferase
   CDP-1,2-diisoheptadecanoylglycerol (15-methyl-hexadecanoyl, iso-C17) + L-serine => CMP + H+ + Phosphatidylserine (15-methyl-hexadecanoyl, iso-C17)  (cytosol)
   Genes: g.214743.CDS.6042

105. isoheptadecanoyl-phosphatidylserine decarboxylase
   H+ + Phosphatidylserine (15-methyl-hexadecanoyl, iso-C17) => CO2 + Phosphatidylethanolamine (15-methyl-hexadecanoyl, iso-C17)  (cytosol)
   Genes: g.214743.CDS.6054

106. Glycerol-3-Phosphate Dehydrogenase (NAD), EC 1.1.1.8, 1.1.1.94
   Glycerol 3-phosphate + NAD+ <=> Dihydroxyacetone phosphate + H+ + NADH  (cytosol)
   Genes: (g.214743.CDS.4588 or g.214743.CDS.764) or (g.214743.CDS.764 or g.214743.CDS.4588)

107. glycerol-3-phosphate dehydrogenase (NADP), EC 1.1.1.94
   Glycerol 3-phosphate + NADP+ <=> Dihydroxyacetone phosphate + H+ + NADPH  (cytosol)
   Genes: (g.214743.CDS.764 or g.214743.CDS.4588) or (g.214743.CDS.4588 or g.214743.CDS.764)

108. glycerol 3 phosphate dehydrogenase FAD irreversible
   FAD + Glycerol 3-phosphate => Dihydroxyacetone phosphate + FADH2  (cytosol)
   Genes: g.214743.CDS.1141 or g.214743.CDS.4652

109. Phosphatidylserine syntase (n-C18:0), EC 2.7.8.8
   CDP-1,2-dioctadecanoylglycerol + L-serine => CMP + H+ + phosphatidylserine (dioctadecanoyl, n-C18:0)  (cytosol)
   Genes: g.214743.CDS.6042

110. Phosphatidylserine decarboxylase (n-C18:0), EC 4.1.1.65
   H+ + phosphatidylserine (dioctadecanoyl, n-C18:0) => CO2 + phosphatidylethanolamine (dioctadecanoyl, n-C18:0)  (cytosol)
   Genes: g.214743.CDS.6054

111. Glycerophosphodiester Phosphodiesterase (Glycerophosphocholine), EC 3.1.4.2, 3.1.4.46
   sn-Glycero-3-phosphocholine + H2O => Choline + Glycerol 3-phosphate + H+  (cytosol)
   Genes: g.214743.CDS.4835

112. Lysophospholipase L1 (2-acylglycerophosphoethanolamine, n-C12:0)
   1-Acyl-sn-glycero-3-phosphoethanolamine (n-C12:0) + H2O => laurate + sn-Glycero-3-phosphoethanolamine + H+  (cytosol)
   Genes: g.214743.CDS.3562 or g.214743.CDS.2182

113. Glycerophosphodiester phosphodiesterase (Glycerophosphoethanolamine), EC 3.1.4.2, 3.1.4.46
   sn-Glycero-3-phosphoethanolamine + H2O => Ethanolamine + Glycerol 3-phosphate + H+  (cytosol)
   Genes: g.214743.CDS.4835

114. Lysophospholipase L1 (2-acylglycerophosphoethanolamine, n-C14:0)
   1-Acyl-sn-glycero-3-phosphoethanolamine (n-C14:0) + H2O => sn-Glycero-3-phosphoethanolamine + H+ + tetradecanoate (n-C14:0)  (cytosol)
   Genes: g.214743.CDS.2182 or g.214743.CDS.3562

115. Lysophospholipase L1 (2-acylglycerophosphoethanolamine, n-C14:1)
   1-Acyl-sn-glycero-3-phosphoethanolamine (n-C14:1) + H2O => sn-Glycero-3-phosphoethanolamine + H+ + tetradecenoate (n-C14:1)  (cytosol)
   Genes: g.214743.CDS.2182 or g.214743.CDS.3562

116. Lysophospholipase L1 (2-acylglycerophosphoethanolamine, n-C16:0)
   1-Acyl-sn-glycero-3-phosphoethanolamine (n-C16:0) + H2O => sn-Glycero-3-phosphoethanolamine + H+ + Hexadecanoate (n-C16:0)  (cytosol)
   Genes: g.214743.CDS.2182 or g.214743.CDS.3562

117. Lysophospholipase L1 (2-acylglycerophosphoethanolamine, n-C16:1)
   1-Acyl-sn-glycero-3-phosphoethanolamine (n-C16:1) + H2O => sn-Glycero-3-phosphoethanolamine + H+ + Hexadecenoate (n-C16:1)  (cytosol)
   Genes: g.214743.CDS.2182 or g.214743.CDS.3562

118. Lysophospholipase L1 (2-acylglycerophosphoethanolamine, n-C18:0)
   1-Acyl-sn-glycero-3-phosphoethanolamine (n-C18:0) + H2O => sn-Glycero-3-phosphoethanolamine + H+ + octadecanoate (n-C18:0)  (cytosol)
   Genes: g.214743.CDS.3562 or g.214743.CDS.2182

119. Lysophospholipase L1 (2-acylglycerophosphoethanolamine, n-C18:1)
   1-Acyl-sn-glycero-3-phosphoethanolamine (n-C18:1) + H2O => sn-Glycero-3-phosphoethanolamine + H+ + octadecenoate (n-C18:1)  (cytosol)
   Genes: g.214743.CDS.2182 or g.214743.CDS.3562

120. Lysophospholipase L1 (2-acylglycerophosphoglycerol, n-C12:0)
   1-Acyl-sn-glycero-3-phosphoglycerol (n-C12:0) + H2O => laurate + Glycerophosphoglycerol + H+  (cytosol)
   Genes: g.214743.CDS.3562 or g.214743.CDS.2182

121. Glycerophosphodiester phosphodiesterase (Glycerophosphoglycerol), EC 3.1.4.46
   Glycerophosphoglycerol + H2O => Glycerol 3-phosphate + Glycerol + H+  (cytosol)
   Genes: g.214743.CDS.4835

122. Lysophospholipase L1 (2-acylglycerophosphoglycerol, n-C14:0)
   1-Acyl-sn-glycero-3-phosphoglycerol (n-C14:0) + H2O => Glycerophosphoglycerol + H+ + tetradecanoate (n-C14:0)  (cytosol)
   Genes: g.214743.CDS.2182 or g.214743.CDS.3562

123. Lysophospholipase L1 (2-acylglycerophosphoglycerol, n-C14:1)
   1-Acyl-sn-glycero-3-phosphoglycerol (n-C14:1) + H2O => Glycerophosphoglycerol + H+ + tetradecenoate (n-C14:1)  (cytosol)
   Genes: g.214743.CDS.2182 or g.214743.CDS.3562

124. Lysophospholipase L1 (2-acylglycerophosphoglycerol, n-C16:0)
   1-Acyl-sn-glycero-3-phosphoglycerol (n-C16:0) + H2O => Glycerophosphoglycerol + H+ + Hexadecanoate (n-C16:0)  (cytosol)
   Genes: g.214743.CDS.2182 or g.214743.CDS.3562

125. Lysophospholipase L1 (2-acylglycerophosphoglycerol, n-C16:1)
   1-Acyl-sn-glycero-3-phosphoglycerol (n-C16:1) + H2O => Glycerophosphoglycerol + H+ + Hexadecenoate (n-C16:1)  (cytosol)
   Genes: g.214743.CDS.3562 or g.214743.CDS.2182

126. Lysophospholipase L1 (2-acylglycerophosphoglycerol, n-C18:0)
   1-Acyl-sn-glycero-3-phosphoglycerol (n-C18:0) + H2O => Glycerophosphoglycerol + H+ + octadecanoate (n-C18:0)  (cytosol)
   Genes: g.214743.CDS.3562 or g.214743.CDS.2182

127. Lysophospholipase L1 (2-acylglycerophosphoglycerol, n-C18:1)
   1-Acyl-sn-glycero-3-phosphoglycerol (n-C18:1) + H2O => Glycerophosphoglycerol + H+ + octadecenoate (n-C18:1)  (cytosol)
   Genes: g.214743.CDS.2182 or g.214743.CDS.3562

128. Lysophospholipase L2 (2-acylglycerophosphotidate, n-C12:0), EC 3.1.1.5
   2-dodecanoyl-sn-glycerol 3-phosphate + H2O => laurate + Glycerol 3-phosphate + 2 H+  (cytosol)
   Genes: g.214743.CDS.2182 or g.214743.CDS.3562

129. Lysophospholipase L2 (2-acylglycerophosphotidate, n-C14:0), EC 3.1.1.5
   2-tetradecanoyl-sn-glycerol 3-phosphate + H2O => Glycerol 3-phosphate + 2 H+ + tetradecanoate (n-C14:0)  (cytosol)
   Genes: g.214743.CDS.2182 or g.214743.CDS.3562

130. Lysophospholipase L2 (2-acylglycerophosphotidate, n-C14:1), EC 3.1.1.5
   2-tetradec-7-enoyl-sn-glycerol 3-phosphate + H2O => Glycerol 3-phosphate + 2 H+ + tetradecenoate (n-C14:1)  (cytosol)
   Genes: g.214743.CDS.2182 or g.214743.CDS.3562

131. Lysophospholipase L2 (2-acylglycerophosphotidate, n-C16:0), EC 3.1.1.5
   2-hexadecanoyl-sn-glycerol 3-phosphate + H2O => Glycerol 3-phosphate + 2 H+ + Hexadecanoate (n-C16:0)  (cytosol)
   Genes: g.214743.CDS.2182 or g.214743.CDS.3562

132. Lysophospholipase L2 (2-acylglycerophosphotidate, n-C16:1)
   2-hexadec-9-enoyl-sn-glycerol 3-phosphate + H2O => Glycerol 3-phosphate + 2 H+ + Hexadecenoate (n-C16:1)  (cytosol)
   Genes: g.214743.CDS.2182 or g.214743.CDS.3562

133. Lysophospholipase L2 (2-acylglycerophosphotidate, n-C18:0), EC 3.1.1.5
   2-octadecanoyl-sn-glycerol 3-phosphate + H2O => Glycerol 3-phosphate + 2 H+ + octadecanoate (n-C18:0)  (cytosol)
   Genes: g.214743.CDS.2182 or g.214743.CDS.3562

134. Lysophospholipase L2 (2-acylglycerophosphotidate, n-C18:1)
   2-octadec-11-enoyl-sn-glycerol 3-phosphate + H2O => Glycerol 3-phosphate + 2 H+ + octadecenoate (n-C18:1)  (cytosol)
   Genes: g.214743.CDS.3562 or g.214743.CDS.2182

135. Lysophospholipase L2 (2-acylglycerophosphoethanolamine, n-C12:0)
   2-Acyl-sn-glycero-3-phosphoethanolamine (n-C12:0) + H2O => laurate + sn-Glycero-3-phosphoethanolamine + H+  (cytosol)
   Genes: g.214743.CDS.2182 or g.214743.CDS.3562

136. Lysophospholipase L2 (2-acylglycerophosphoethanolamine, n-C14:0)
   2-Acyl-sn-glycero-3-phosphoethanolamine (n-C14:0) + H2O => sn-Glycero-3-phosphoethanolamine + H+ + tetradecanoate (n-C14:0)  (cytosol)
   Genes: g.214743.CDS.3562 or g.214743.CDS.2182

137. Lysophospholipase L2 (2-acylglycerophosphoethanolamine, n-C14:1)
   2-Acyl-sn-glycero-3-phosphoethanolamine (n-C14:1) + H2O => sn-Glycero-3-phosphoethanolamine + H+ + tetradecenoate (n-C14:1)  (cytosol)
   Genes: g.214743.CDS.3562 or g.214743.CDS.2182

138. Lysophospholipase L2 (2-acylglycerophosphoethanolamine, n-C16:0), EC 3.1.1.5
   2-Acyl-sn-glycero-3-phosphoethanolamine (n-C16:0) + H2O => sn-Glycero-3-phosphoethanolamine + H+ + Hexadecanoate (n-C16:0)  (cytosol)
   Genes: g.214743.CDS.2182 or g.214743.CDS.3562

139. Lysophospholipase L2 (2-acylglycerophosphoethanolamine, n-C16:1)
   2-Acyl-sn-glycero-3-phosphoethanolamine (n-C16:1) + H2O => sn-Glycero-3-phosphoethanolamine + H+ + Hexadecenoate (n-C16:1)  (cytosol)
   Genes: g.214743.CDS.2182 or g.214743.CDS.3562

140. Lysophospholipase L2 (2-acylglycerophosphoethanolamine, n-C18:0), EC 3.1.1.5
   2-Acyl-sn-glycero-3-phosphoethanolamine (n-C18:0) + H2O => sn-Glycero-3-phosphoethanolamine + H+ + octadecanoate (n-C18:0)  (cytosol)
   Genes: g.214743.CDS.3562 or g.214743.CDS.2182

141. Lysophospholipase L2 (2-acylglycerophosphoethanolamine, n-C18:1)
   2-Acyl-sn-glycero-3-phosphoethanolamine (n-C18:1) + H2O => sn-Glycero-3-phosphoethanolamine + H+ + octadecenoate (n-C18:1)  (cytosol)
   Genes: g.214743.CDS.2182 or g.214743.CDS.3562

142. Lysophospholipase L2 (2-acylglycerophosphoglycerol, n-C12:0)
   2-Acyl-sn-glycero-3-phosphoglycerol (n-C12:0) + H2O => laurate + Glycerophosphoglycerol + H+  (cytosol)
   Genes: g.214743.CDS.3562 or g.214743.CDS.2182

143. Lysophospholipase L2 (2-acylglycerophosphoglycerol, n-C14:0)
   2-Acyl-sn-glycero-3-phosphoglycerol (n-C14:0) + H2O => Glycerophosphoglycerol + H+ + tetradecanoate (n-C14:0)  (cytosol)
   Genes: g.214743.CDS.3562 or g.214743.CDS.2182

144. Lysophospholipase L2 (2-acylglycerophosphoglycerol, n-C14:1)
   2-Acyl-sn-glycero-3-phosphoglycerol (n-C14:1) + H2O => Glycerophosphoglycerol + H+ + tetradecenoate (n-C14:1)  (cytosol)
   Genes: g.214743.CDS.2182 or g.214743.CDS.3562

145. Lysophospholipase L2 (2-acylglycerophosphoglycerol, n-C16:0)
   2-Acyl-sn-glycero-3-phosphoglycerol (n-C16:0) + H2O => Glycerophosphoglycerol + H+ + Hexadecanoate (n-C16:0)  (cytosol)
   Genes: g.214743.CDS.3562 or g.214743.CDS.2182

146. Lysophospholipase L2 (2-acylglycerophosphoglycerol, n-C16:1)
   2-Acyl-sn-glycero-3-phosphoglycerol (n-C16:1) + H2O => Glycerophosphoglycerol + H+ + Hexadecenoate (n-C16:1)  (cytosol)
   Genes: g.214743.CDS.3562 or g.214743.CDS.2182

147. Lysophospholipase L2 (2-acylglycerophosphoglycerol, n-C18:0)
   2-Acyl-sn-glycero-3-phosphoglycerol (n-C18:0) + H2O => Glycerophosphoglycerol + H+ + octadecanoate (n-C18:0)  (cytosol)
   Genes: g.214743.CDS.3562 or g.214743.CDS.2182

148. Lysophospholipase L2 (2-acylglycerophosphoglycerol, n-C18:1)
   2-Acyl-sn-glycero-3-phosphoglycerol (n-C18:1) + H2O => Glycerophosphoglycerol + H+ + octadecenoate (n-C18:1)  (cytosol)
   Genes: g.214743.CDS.3562 or g.214743.CDS.2182

149. Phosphoethanolamine Cytidyltransferase, EC 2.7.7.14
   CTP + O-phosphonatoethanaminium(1-) + H+ => CDP-ethanolamine(1-) + Diphosphate  (cytosol)
   Genes: g.214743.CDS.437

Genes: g.214743.CDS.3996, g.214743.CDS.3282, g.214743.CDS.4344, g.214743.CDS.3558, g.214743.CDS.3475, g.214743.CDS.3302, g.214743.CDS.2860, g.214743.CDS.3115, g.214743.CDS.3617, g.214743.CDS.4588, g.214743.CDS.764, g.214743.CDS.1141, g.214743.CDS.4652, g.214743.CDS.4810, g.214743.CDS.4835, g.214743.CDS.3562, g.214743.CDS.2182, g.214743.CDS.437, g.214743.CDS.4318, g.214743.CDS.1443, g.214743.CDS.1878, g.214743.CDS.6054, g.214743.CDS.6042

Subsystem: Glycerophospholipid metabolism